Cardiolipin Biosynthesis CL(a-13:0/i-18:0/a-13:0/i-19:0) (SMP0047222, PW048128)

Organism: Homo sapiens
Category: Disease

Description:
Cardiolipin (CL) is an important component of the inner mitochondrial membrane where it constitutes about 20% of the total lipid composition. It is essential for the optimal function of numerous enzymes that are involved in mitochondrial energy metabolism. (Wikipedia) Cardiolipin biosynthesis occurs mainly in the mitochondria, but there also exists an alternative synthesis route for CDP-diacylglycerol that takes place in the endoplasmic reticulum. This second route may supplement this pathway. All membrane-localized enzymes are coloured dark green in the image. First, dihydroxyacetone phosphate (or glycerone phosphate) from glycolysis is used by the cytosolic enzyme glycerol-3-phosphate dehydrogenase [NAD(+)] to synthesize sn-glycerol 3-phosphate. Second, the mitochondrial outer membrane enzyme glycerol-3-phosphate acyltransferase esterifies an acyl-group to the sn-1 position of sn-glycerol 3-phosphate to form 1-acyl-sn-glycerol 3-phosphate (lysophosphatidic acid or LPA). Third, the enzyme 1-acyl-sn-glycerol-3-phosphate acyltransferase converts LPA into phosphatidic acid (PA or 1,2-diacyl-sn-glycerol 3-phosphate) by esterifying an acyl-group to the sn-2 position of the glycerol backbone. PA is then transferred to the inner mitochondrial membrane to continue cardiolipin synthesis. Fourth, magnesium-dependent phosphatidate cytidylyltransferase catalyzes the conversion of PA into CDP-diacylglycerol. Fifth, CDP-diacylglycerol--glycerol-3-phosphate 3-phosphatidyltransferase synthesizes phosphatidylglycerophosphate (PGP). Sixth, phosphatidylglycerophosphatase and protein-tyrosine phosphatase dephosphorylates PGP to form phosphatidylglycerol (PG). Last, cardiolipin synthase catalyzes the synthesis of cardiolipin by transferring a phosphatidyl group from a second CDP-diacylglycerol to PG. It requires a divalent metal cation cofactor. Newly synthesized cardiolipins undergo remodeling, a process carried out by the enzyme tafazzin. A mutated tafazzin gene disrupts this post-synthetic remodeling and causes Barth syndrome (BTHS), an X-linked human disease (PMID: 16973164). BTHS patients seem to lack acyl specificity and consequently, many potential cardiolipin species can exist (PMID: 16226238).

Proteins:
Phosphatidate cytidylyltransferase 2 (CDS2, O95674); Cardiolipin synthase (CRLS1, Q9UJA2); CDP-diacylglycerol--glycerol-3-phosphate 3-phosphatidyltransferase, mitochondrial (PGS1, Q32NB8); Glycerol-3-phosphate acyltransferase 1, mitochondrial (GPAM, Q9HCL2); Glycerol-3-phosphate dehydrogenase [NAD(+)], cytoplasmic (GPD1, P21695); Phosphatidylglycerophosphatase and protein-tyrosine phosphatase 1 (PTPMT1, Q8WUK0); 1-acyl-sn-glycerol-3-phosphate acyltransferase epsilon (AGPAT5, Q9NUQ2)

Metabolites:
Anteisotridecanoyl-CoA; CDP-DG(a-13:0/i-18:0); CDP-DG(a-13:0/i-19:0); CL(a-13:0/i-18:0/a-13:0/i-19:0); Coenzyme A; Cytidine monophosphate; Cytidine triphosphate; Dihydroxyacetone phosphate; Glycerol 3-phosphate; Hydrogen Ion; Isooctadecanoyl-CoA; LPA(a-13:0/0:0); NAD; NADH; PA(a-13:0/i-18:0); PG(a-13:0/i-18:0); PGP(a-13:0/i-18:0); Phosphate; Pyrophosphate; Water

Reactions:
1. NADH + Dihydroxyacetone phosphate + Hydrogen Ion => NAD + Glycerol 3-phosphate; enzyme: Glycerol-3-phosphate dehydrogenase [NAD(+)], cytoplasmic (GPD1)
2. Anteisotridecanoyl-CoA + Glycerol 3-phosphate => Coenzyme A + LPA(a-13:0/0:0); enzyme: Glycerol-3-phosphate acyltransferase 1, mitochondrial (GPAM)
3. Isooctadecanoyl-CoA + LPA(a-13:0/0:0) => Coenzyme A + PA(a-13:0/i-18:0); enzyme: 1-acyl-sn-glycerol-3-phosphate acyltransferase epsilon (AGPAT5)
4. Cytidine triphosphate + PA(a-13:0/i-18:0) => CDP-DG(a-13:0/i-18:0) + Pyrophosphate; enzyme: Phosphatidate cytidylyltransferase 2 (CDS2); EC 2.7.7.41
5. CDP-DG(a-13:0/i-18:0) + Glycerol 3-phosphate => Cytidine monophosphate + PGP(a-13:0/i-18:0); enzyme: CDP-diacylglycerol--glycerol-3-phosphate 3-phosphatidyltransferase, mitochondrial (PGS1); EC 2.7.8.5
6. Water + PGP(a-13:0/i-18:0) => PG(a-13:0/i-18:0) + Phosphate; enzyme: Phosphatidylglycerophosphatase and protein-tyrosine phosphatase 1 (PTPMT1)
7. PG(a-13:0/i-18:0) + CDP-DG(a-13:0/i-19:0) => Cytidine monophosphate + CL(a-13:0/i-18:0/a-13:0/i-19:0); enzyme: Cardiolipin synthase (CRLS1)

Linked pathways:
Glycolysis via Dihydroxyacetone phosphate

References:
PMID 16678169, PMID 21173190, PMID 22409430, PMID 18238778, PMID 16460752, PMID 24549054, PMID 7772607, PMID 14702039, PMID 17974005